Path2Models BMID000000140709: Thiamine metabolism
Organism: Ochrobactrum anthropi (strain ATCC 49188 / DSM 6882 / NCTC 12168)
13 reactions and 13 genes.
The model assigns no subsystems; reactions are grouped by the KEGG pathway of their KEGG reaction, so a group may be only a fragment of its pathway. Arrows are two-way because the pipeline did not curate directions.

1. ATP:thiamine-diphosphate phosphotransferase, EC 2.7.4.15, 2.7.6.2
   Thiamin triphosphate + ADP ⇌ ATP + Thiamine diphosphate  (intracellular)
   Genes: Oant_1143

2. ATP:thiamine diphosphotransferase, EC 2.7.6.2
   H(+) + AMP + Thiamine diphosphate ⇌ ATP + Thiamine  (intracellular)
   Genes: Oant_1143

3. Thiamin hydrolase, EC 3.5.99.2
   H2O + Thiamine ⇌ H(+) + 4-amino-5-hydroxymethyl-2-methylpyrimidine + 5-(2-hydroxyethyl)-4-methylthiazole  (intracellular)
   Genes: Oant_0279

4. ATP:4-amino-5-hydroxymethyl-2-methylpyrimidine 5-phosphotransferase, EC 2.7.1.49
   H(+) + ADP + 4-amino-2-methyl-5-phosphonatomethylpyrimidine(2-) ⇌ ATP + 4-amino-5-hydroxymethyl-2-methylpyrimidine  (intracellular)
   Genes: Oant_0285 or MetaCyc_GJIT_288_MONOMER

5. ATP:4-methyl-5-(2-hydroxyethyl)-thiazole 2-phosphotransferase, EC 2.7.1.50
   H(+) + ADP + 4-methyl-5-(2-phosphonatooxyethyl)thiazole(2-) ⇌ ATP + 5-(2-hydroxyethyl)-4-methylthiazole  (intracellular)
   Genes: MetaCyc_GJIT_284_MONOMER

6. Thiamin-triphosphate phosphohydrolase, EC 3.6.1.28
   Thiamin triphosphate + H2O ⇌ H(+) + Thiamine diphosphate + phosphate  (intracellular)
   Genes: Oant_1143

7. ATP:thiamin-phosphate phosphotransferase, EC 2.7.4.16
   ATP + thiamine(1+) monophosphate(2-) ⇌ ADP + Thiamine diphosphate  (intracellular)

8. glycine oxidase, EC 1.4.3.19
   2-iminoacetate ⇌ glycine  (intracellular)
   Genes: Oant_0284

9. L-cysteine:[ThiI] sulfurtransferase, EC 2.8.1.7
   L-cysteine zwitterion + [Enzyme]-cysteine ⇌ L-alanine zwitterion + [Enzyme]-S-sulfanylcysteine  (intracellular)
   Genes: Oant_2252 or Oant_2257

10. ATP:4-amino-2-methyl-5-phosphomethylpyrimidine phosphotransferase, EC 2.7.4.7
   2-Methyl-4-amino-5-hydroxymethylpyrimidine diphosphate + ADP ⇌ ATP + 4-amino-2-methyl-5-phosphonatomethylpyrimidine(2-)  (intracellular)
   Genes: Oant_0285 or MetaCyc_GJIT_288_MONOMER

11. 2-methyl-4-amino-5-hydroxymethylpyrimidine-diphosphate:4-methyl-5-(2-phosphoethyl)-thiazole 2-methyl-4-aminopyridine-5-methenyltransferase, EC 2.5.1.3
   H(+) + 2-Methyl-4-amino-5-hydroxymethylpyrimidine diphosphate + 4-methyl-5-(2-phosphonatooxyethyl)thiazole(2-) ⇌ diphosphate(3-) + thiamine(1+) monophosphate(2-)  (intracellular)
   Genes: Oant_0281 or Oant_1208 or MetaCyc_GJIT_1224_MONOMER or MetaCyc_GJIT_284_MONOMER

12. 1-Deoxy-D-xylulose-5-phosphate pyruvate-lyase (carboxylating), EC 2.2.1.7
   H(+) + pyruvate + D-glyceraldehyde 3-phosphate ⇌ CO(2) + 1-deoxy-D-xylulose 5-phosphate(2-)  (intracellular)
   Genes: Oant_0547 or MetaCyc_GJIT_553_MONOMER

13. 2-(2-carboxy-4-methylthiazol-5-yl)ethyl phosphate isomerase, EC 5.3.99.10
   2-(2-carboxy-4-methylthiazol-5-yl)ethyl phosphate ⇌ (R,Z)- 2-(2-carboxy-4-methylthiazol-5(2H)-ylidene)ethyl phosphate  (intracellular)

Genes: Oant_1143, Oant_0279, Oant_0284, Oant_2252, Oant_2257, Oant_0285, MetaCyc_GJIT_288_MONOMER, Oant_0281, Oant_1208, MetaCyc_GJIT_1224_MONOMER, MetaCyc_GJIT_284_MONOMER, Oant_0547, MetaCyc_GJIT_553_MONOMER